Base excision repair - Burkholderia multivorans ATCC BAA-247
KEGG pathway bmul03410
Organism: Burkholderia multivorans ATCC BAA-247 (Prokaryotes > Bacteria > Betaproteobacteria > Burkholderia)
Projected from a reference pathway through KEGG orthologs, so not all of it need apply to this organism.
Class: Genetic Information Processing > Replication and repair

Genes:
- nth (NP80_2448): endonuclease III [K10773; EC 3.2.2.-, 4.2.99.18]
- ung (NP80_561): uracil-DNA glycosylase [K03648; EC 3.2.2.27]
- mutY (NP80_2913): A/G-specific adenine glycosylase [K03575; EC 3.2.2.31]
- NP80_2891: DNA-3-methyladenine glycosylase family protein [K03652; EC 3.2.2.21]
- mutM (NP80_2914): DNA-formamidopyrimidine glycosylase [K10563; EC 3.2.2.23, 4.2.99.18]
- NP80_124: hhH-GPD superbase excision DNA repair family protein [K01247; EC 3.2.2.21]
- NP80_2139: hhH-GPD superbase excision DNA repair family protein [K01247; EC 3.2.2.21]
- NP80_3550: helix-turn-helix domain protein [K13529; EC 3.2.2.21]
- NP80_287: methyladenine glycosylase family protein [K01246; EC 3.2.2.20]
- NP80_5529: uracil-DNA glycosylase, 4 family protein [K21929; EC 3.2.2.27]
- NP80_2101: uracil-DNA glycosylase, 4 family protein [K21929; EC 3.2.2.27]
- xth (NP80_2264): exodeoxyribonuclease III [K01142; EC 3.1.11.2]
- xth (NP80_28): exodeoxyribonuclease III [K01142; EC 3.1.11.2]
- polA (NP80_3840): DNA polymerase I [K02335; EC 2.7.7.7]
- recJ (NP80_2234): single-stranded-DNA-specific exonuclease RecJ [K07462; EC 3.1.-.-]
- ligA (NP80_2083): DNA ligase, NAD-dependent [K01972; EC 6.5.1.2]
